Organism: Mus musculus
Category: Metabolite Pathway / Metabolic
Propagated by homology from PW016207

## Description
Phosphatidylethanolamines (PE) are a class of phospholipids that incorporate a phosphoric acid headgroup into a diacylglycerol backbone. They are the second most abundant phospholipid in eukaryotic cell membranes, and contrary to phosphatidylcholine, it is concentrated with phosphatidylserine in the cell membrane's inner leaflet. In the visualization, all enzymes that are dark green in colour are membrane-localized. The first pathway synthesizes phosphatidylethanolamine from ethanolamine via the Kennedy pathway. First, the cytosol-localized enzyme choline/ethanolamine kinase catalyzes the conversion of choline into phosphocholine. Second, choline-phosphate cytidylyltransferase, localized to the endoplasmic reticulum membrane, catalyzes the conversion of phosphocholine to CDP-choline. Last, choline/ethanolaminephosphotransferase catalyzes phosphatidylcholine biosynthesis from CDP-choline. It requires either magnesium or manganese ions as cofactors. Phosphatidylethanolamine is also synthesized from phosphatidylserine at the mitochondrial inner membrane by phosphatidylserine decarboxylase. Phosphatidylserine, itself, is synthesized using a base-exchange reaction with phosphatidylcholine. This reaction is catalyzed by phosphatidylserine synthase which is located in the endoplasmic reticulum membrane.

## Steps
1. Ethanolamine + Adenosine triphosphate => Adenosine diphosphate + Hydrogen Ion + O-Phosphoethanolamine; catalyst: Choline kinase alpha (Chka); EC 2.7.1.82
2. Cytidine triphosphate + O-Phosphoethanolamine => CDP-Ethanolamine + Pyrophosphate; catalyst: Ethanolamine-phosphate cytidylyltransferase (Pcyt2); EC 2.7.7.14
3. CDP-Ethanolamine + DG(18:3(6Z,9Z,12Z)/20:5(5Z,8Z,11Z,14Z,17Z)/0:0) => Cytidine monophosphate + PE(18:3(6Z,9Z,12Z)/20:5(5Z,8Z,11Z,14Z,17Z)); catalyst: Choline/ethanolaminephosphotransferase 1 (Cept1)
4. Transport: PE(18:3(6Z,9Z,12Z)/20:5(5Z,8Z,11Z,14Z,17Z)) [Endoplasmic Reticulum Membrane] => PE(18:3(6Z,9Z,12Z)/20:5(5Z,8Z,11Z,14Z,17Z)) [Mitochondrial Inner Membrane]
5. PC(18:3(6Z,9Z,12Z)/20:5(5Z,8Z,11Z,14Z,17Z)) + L-Serine => Choline + PS(18:3(6Z,9Z,12Z)/20:5(5Z,8Z,11Z,14Z,17Z)); catalyst: Phosphatidylserine synthase 1 (Ptdss1); EC 2.7.8.-
6. Transport: PS(18:3(6Z,9Z,12Z)/20:5(5Z,8Z,11Z,14Z,17Z)) [Endoplasmic Reticulum Membrane] => PS(18:3(6Z,9Z,12Z)/20:5(5Z,8Z,11Z,14Z,17Z)) [Mitochondrial Inner Membrane]
7. PS(18:3(6Z,9Z,12Z)/20:5(5Z,8Z,11Z,14Z,17Z)) => Carbon dioxide + PE(18:3(6Z,9Z,12Z)/20:5(5Z,8Z,11Z,14Z,17Z)); catalyst: Phosphatidylserine decarboxylase proenzyme, mitochondrial (Pisd)

## Linked pathways
Phosphatidylcholine Biosynthesis via PC(18:3(6Z,9Z,12Z)/20:5(5Z,8Z,11Z,14Z,17Z))

## Proteins
Phosphatidylserine synthase 1 (Ptdss1, Q99LH2); Ethanolamine-phosphate cytidylyltransferase (Pcyt2, Q922E4); Choline kinase alpha (Chka, O54804); Choline/ethanolaminephosphotransferase 1 (Cept1, Q8BGS7); Phosphatidylserine decarboxylase proenzyme, mitochondrial (Pisd, Q8BSF4)

## Metabolites
Adenosine diphosphate; Adenosine triphosphate; CDP-Ethanolamine; Carbon dioxide; Choline; Cytidine monophosphate; Cytidine triphosphate; DG(18:3(6Z,9Z,12Z)/20:5(5Z,8Z,11Z,14Z,17Z)/0:0); Ethanolamine; Hydrogen Ion; L-Serine; O-Phosphoethanolamine; PC(18:3(6Z,9Z,12Z)/20:5(5Z,8Z,11Z,14Z,17Z)); PE(18:3(6Z,9Z,12Z)/20:5(5Z,8Z,11Z,14Z,17Z)); PS(18:3(6Z,9Z,12Z)/20:5(5Z,8Z,11Z,14Z,17Z)); Pyrophosphate

## References
PMID 19468303, PMID 15489334, PMID 15161093, PMID 21183079, PMID 10432300, PMID 16141072, PMID 6862014

Pathway: Phosphatidylethanolamine Biosynthesis PE(18:3(6Z,9Z,12Z)/20:5(5Z,8Z,11Z,14Z,17Z)) (SMP0071520, PW072536)